# Metabolic pathways - Aphanizomenon flos-aquae (part 3 of 6)
KEGG pathway aflo01100
Organism: Aphanizomenon flos-aquae (Prokaryotes > Bacteria > Cyanobacteriota > Aphanizomenon)
The steps and any description are KEGG's general ones. This genome's genes are matched to them by orthology.
Only part of this genome's gene assignments is listed here.

Cobalamin biosynthesis, anaerobic, uroporphyrinogen III => sirohydrochlorin => cobyrinate a,c-diamide (module M00924, partly present):
Step 12: Cobalt-precorrin 8 <=> Cobyrinate (R05814, EC 5.4.99.60). Catalysed by precorrin-8X/cobalt-precorrin-8 methylmutase: HEQ12_03080, HEQ12_14765.
Step 13: Cobyrinate <=> Cob(II)yrinate a,c diamide. Cobyrinate + 2 L-Glutamine + 2 ATP + 2 H2O <=> Cob(II)yrinate a,c diamide + 2 L-Glutamate + 2 ADP + 2 Orthophosphate (R05815, EC 6.3.5.11). Catalysed by cobyrinic acid a,c-diamide synthase: HEQ12_19775.

Tocopherol/tocotorienol biosynthesis, homogentisate + phytyl/geranylgeranyl-PP => tocopherol/tocotorienol (module M00112, partly present):
Step 1: Phytyl diphosphate + Homogentisate <=> 2-Methyl-6-phytylquinol. Phytyl diphosphate + Homogentisate <=> 2-Methyl-6-phytylquinol + Diphosphate + CO2 (R07500, EC 2.5.1.115). Catalysed by homogentisate phytyltransferase / homogentisate geranylgeranyltransferase: HEQ12_05005.
Step 2: 2-Methyl-6-phytylquinol <=> 2,3-Dimethyl-5-phytylquinol. Reaction R07501.
Step 3: 2,3-Dimethyl-5-phytylquinol <=> gamma-Tocopherol (R07502, EC 5.5.1.24). Catalysed by tocopherol cyclase: HEQ12_13190.
Step 4: gamma-Tocopherol <=> alpha-Tocopherol. S-Adenosyl-L-methionine + gamma-Tocopherol <=> S-Adenosyl-L-homocysteine + alpha-Tocopherol (R07236, EC 2.1.1.95). Catalysed by tocopherol O-methyltransferase: HEQ12_05000.
Step 5: From the product of step 1: 2-Methyl-6-phytylquinol <=> delta-Tocopherol (R07503, EC 5.5.1.24). Catalysed by tocopherol cyclase: HEQ12_13190.
Step 6: delta-Tocopherol <=> beta-Tocopherol. delta-Tocopherol + S-Adenosyl-L-methionine <=> beta-Tocopherol + S-Adenosyl-L-homocysteine (R07504, EC 2.1.1.95). Catalysed by tocopherol O-methyltransferase: HEQ12_05000.
Step 7: From the substrate of step 1: Geranylgeranyl diphosphate + Homogentisate <=> 6-Geranylgeranyl-2-methylbenzene-1,4-diol. Geranylgeranyl diphosphate + Homogentisate <=> Diphosphate + 6-Geranylgeranyl-2-methylbenzene-1,4-diol + CO2 (R10708, EC 2.5.1.116). Catalysed by homogentisate phytyltransferase / homogentisate geranylgeranyltransferase: HEQ12_05005.
Step 8: 6-Geranylgeranyl-2-methylbenzene-1,4-diol <=> 6-Geranylgeranyl-2,3-dimethylbenzene-1,4-diol. Reaction R10710.
Step 9: 6-Geranylgeranyl-2,3-dimethylbenzene-1,4-diol <=> gamma-Tocotrienol. gamma-Tocotrienol <=> 6-Geranylgeranyl-2,3-dimethylbenzene-1,4-diol (R10624, EC 5.5.1.24). Catalysed by tocopherol cyclase: HEQ12_13190.
Step 10: gamma-Tocotrienol <=> alpha-Tocotrienol. S-Adenosyl-L-methionine + gamma-Tocotrienol <=> S-Adenosyl-L-homocysteine + alpha-Tocotrienol (R10491, EC 2.1.1.95). Catalysed by tocopherol O-methyltransferase: HEQ12_05000.
Step 11: From the product of step 7: 6-Geranylgeranyl-2-methylbenzene-1,4-diol <=> delta-Tocotrienol. delta-Tocotrienol <=> 6-Geranylgeranyl-2-methylbenzene-1,4-diol (R10623, EC 5.5.1.24). Catalysed by tocopherol cyclase: HEQ12_13190.
Step 12: delta-Tocotrienol <=> beta-Tocotrienol. S-Adenosyl-L-methionine + delta-Tocotrienol <=> S-Adenosyl-L-homocysteine + beta-Tocotrienol (R10492, EC 2.1.1.95). Catalysed by tocopherol O-methyltransferase: HEQ12_05000.

Tetrahydrofolate biosynthesis, GTP => THF (module M00126, partly present):
Step 1: GTP <=> Formamidopyrimidine nucleoside triphosphate. Reaction R00428 (folE), as in step 1 of module M00988.
Step 2: Formamidopyrimidine nucleoside triphosphate <=> 2,5-Diaminopyrimidine nucleoside triphosphate. Reaction R05046 (folE), as in step 2 of module M00988.
Step 3: 2,5-Diaminopyrimidine nucleoside triphosphate <=> 2,5-Diamino-6-(5'-triphosphoryl-3',4'-trihydroxy-2'-oxopentyl)-amino-4-oxopyrimidine. Reaction R05048 (folE), as in step 3 of module M00988.
Step 4: 2,5-Diamino-6-(5'-triphosphoryl-3',4'-trihydroxy-2'-oxopentyl)-amino-4-oxopyrimidine <=> 7,8-Dihydroneopterin 3'-triphosphate. Reaction R04639 (folE), as in step 4 of module M00988.
Step 5: 7,8-Dihydroneopterin 3'-triphosphate <=> Dihydroneopterin phosphate. Reaction R04638.
Step 6: Dihydroneopterin phosphate <=> 7,8-Dihydroneopterin. Reaction R04621.
Alternative to steps 5-6: 7,8-Dihydroneopterin 3'-triphosphate <=> 7,8-Dihydroneopterin. 7,8-Dihydroneopterin 3'-triphosphate + 3 H2O <=> 7,8-Dihydroneopterin + 3 Orthophosphate (R04620, EC 3.1.3.1). Catalysed by alkaline phosphatase: HEQ12_10025, HEQ12_15770.
Step 7: 7,8-Dihydroneopterin <=> 6-(Hydroxymethyl)-7,8-dihydropterin. 7,8-Dihydroneopterin <=> Glycolaldehyde + 6-(Hydroxymethyl)-7,8-dihydropterin (R03504, EC 4.1.2.25). Catalysed by 7,8-dihydroneopterin aldolase/epimerase/oxygenase: folB (HEQ12_02545).
Step 8: 6-(Hydroxymethyl)-7,8-dihydropterin <=> 6-Hydroxymethyl-7,8-dihydropterin diphosphate. ATP + 6-(Hydroxymethyl)-7,8-dihydropterin <=> AMP + 6-Hydroxymethyl-7,8-dihydropterin diphosphate (R03503, EC 2.7.6.3). Catalysed by 2-amino-4-hydroxy-6-hydroxymethyldihydropteridine diphosphokinase: folK (HEQ12_02540).
Step 9: From the product of step 7: 6-(Hydroxymethyl)-7,8-dihydropterin <=> Dihydropteroate. 6-(Hydroxymethyl)-7,8-dihydropterin + 4-Aminobenzoate <=> Dihydropteroate + H2O (R03066, EC 2.5.1.15). Catalysed by dihydropteroate synthase: folP (HEQ12_03110).
Step 10: From the product of step 8: 6-Hydroxymethyl-7,8-dihydropterin diphosphate <=> Dihydropteroate. 6-Hydroxymethyl-7,8-dihydropterin diphosphate + 4-Aminobenzoate <=> Diphosphate + Dihydropteroate (R03067, EC 2.5.1.15). Catalysed by dihydropteroate synthase: folP.
Step 11: Dihydropteroate <=> Dihydrofolate. ATP + Dihydropteroate + L-Glutamate <=> ADP + Orthophosphate + Dihydrofolate (R02237, EC 6.3.2.12, 6.3.2.17). Catalysed by dihydrofolate synthase / folylpolyglutamate synthase: HEQ12_15580.
Step 12: Dihydrofolate <=> Tetrahydrofolate. Reaction R00936 or R00939.

Citrate cycle (TCA cycle, Krebs cycle) (module M00009, partly present):
Step 1: Acetyl-CoA + Oxaloacetate <=> Citrate. Reaction R00351 (HEQ12_11710), as in step 1 of module M00010.
Step 2: Citrate <=> Isocitrate. Reaction R01325 (acnB), as in step 2 of module M00010. Then: Reaction R01900 (acnB), as in step 2 of module M00010. Alternatively: Reaction R01324 (acnB), as in step 2 of module M00010.
Step 3: Isocitrate <=> 2-Oxoglutarate. Reaction R01899 (HEQ12_07240), as in step 3 of module M00010. Then: Reaction R00268 (HEQ12_07240), as in step 3 of module M00010. Alternatively: Reaction R00267 (HEQ12_07240), as in step 3 of module M00010.
Step 4: 2-Oxoglutarate + Enzyme N6-(lipoyl)lysine => [Dihydrolipoyllysine-residue succinyltransferase] S-succinyldihydrolipoyllysine. Reaction R00621 then R03316 or R01700.
Step 5: [Dihydrolipoyllysine-residue succinyltransferase] S-succinyldihydrolipoyllysine => Succinyl-CoA + Enzyme N6-(dihydrolipoyl)lysine. Reaction R02570.
Step 6: Enzyme N6-(dihydrolipoyl)lysine <=> Enzyme N6-(lipoyl)lysine. Reaction R07618 (lpdA), as in step 4 of module M00307.
Step 7: Succinyl-CoA <=> Succinate. ATP + Succinate + CoA <=> ADP + Orthophosphate + Succinyl-CoA (R00405, EC 6.2.1.5). Catalysed by succinyl-CoA synthetase alpha subunit: HEQ12_06350; succinyl-CoA synthetase beta subunit: HEQ12_06355.
Step 8: Succinate <=> Fumarate. Quinone + Succinate <=> Hydroquinone + Fumarate (R02164, EC 1.3.5.1). Catalysed by succinate dehydrogenase flavoprotein subunit: HEQ12_00780; succinate dehydrogenase iron-sulfur subunit: HEQ12_17085; succinate dehydrogenase cytochrome b subunit: HEQ12_20460.
Step 9: Fumarate <=> (S)-Malate. Reaction R01082.
Step 10: (S)-Malate <=> Oxaloacetate. Reaction R00342 or R00361.

Heme biosynthesis, plants and bacteria, glutamate => heme (module M00121, partly present):
Step 1: L-Glutamate <=> L-Glutamyl-tRNA(Glu). tRNA(Glu) + L-Glutamate + ATP <=> L-Glutamyl-tRNA(Glu) + Diphosphate + AMP (R05578, EC 6.1.1.17). Catalysed by glutamyl-tRNA synthetase: HEQ12_10190.
Step 2: L-Glutamyl-tRNA(Glu) <=> (S)-4-Amino-5-oxopentanoate. L-Glutamyl-tRNA(Glu) + NADPH + H+ <=> (S)-4-Amino-5-oxopentanoate + tRNA(Glu) + NADP+ (R04109, EC 1.2.1.70). Catalysed by glutamyl-tRNA reductase: HEQ12_19965.
Step 3: (S)-4-Amino-5-oxopentanoate <=> 5-Aminolevulinate. 5-Aminolevulinate <=> (S)-4-Amino-5-oxopentanoate (R02272, EC 5.4.3.8). Catalysed by glutamate-1-semialdehyde 2,1-aminomutase: hemL (HEQ12_00370).
Step 4: 5-Aminolevulinate <=> Porphobilinogen. 2 5-Aminolevulinate <=> Porphobilinogen + 2 H2O (R00036, EC 4.2.1.24). Catalysed by porphobilinogen synthase: hemB (HEQ12_00570), hemB (HEQ12_07690).
Step 5: Porphobilinogen <=> Hydroxymethylbilane. 4 Porphobilinogen + H2O <=> Hydroxymethylbilane + 4 Ammonia (R00084, EC 2.5.1.61). Catalysed by hydroxymethylbilane synthase: hemC (HEQ12_03325).
Step 6: Hydroxymethylbilane <=> Uroporphyrinogen III. Reaction R03165.
Step 7: Uroporphyrinogen III <=> Coproporphyrinogen III. Uroporphyrinogen III <=> Coproporphyrinogen III + 4 CO2 (R03197, EC 4.1.1.37). Catalysed by uroporphyrinogen decarboxylase: HEQ12_08595.
Step 8: Coproporphyrinogen III <=> Protoporphyrinogen IX. Coproporphyrinogen III + Oxygen <=> Protoporphyrinogen IX + 2 CO2 + 2 H2O (R03220, EC 1.3.3.3). Catalysed by coproporphyrinogen III oxidase: hemF (HEQ12_04055). Alternatively: Coproporphyrinogen III + 2 S-Adenosyl-L-methionine <=> Protoporphyrinogen IX + 2 CO2 + 2 L-Methionine + 2 5'-Deoxyadenosine (R06895, EC 1.3.98.3). Catalysed by oxygen-independent coproporphyrinogen III oxidase: hemN (HEQ12_04340).
Step 9: Protoporphyrinogen IX <=> Protoporphyrin. Protoporphyrinogen IX + 3 Acceptor <=> Protoporphyrin + 3 Reduced acceptor (R12605, EC 1.3.99.-). Catalysed by protoporphyrinogen IX oxidase: hemJ (HEQ12_12800).
Step 10: Protoporphyrin <=> Heme. Protoporphyrin + Fe2+ <=> Heme + 2 H+ (R00310, EC 4.98.1.1). Catalysed by protoporphyrin/coproporphyrin ferrochelatase: HEQ12_04095, HEQ12_06295.

Lycopene biosynthesis, geranylgeranyl-PP => lycopene (module M00097, partly present):
Step 1: Geranylgeranyl diphosphate <=> Prephytoene diphosphate. 2 Geranylgeranyl diphosphate <=> Diphosphate + Prephytoene diphosphate (R02065, EC 2.5.1.32). Catalysed by 15-cis-phytoene synthase: HEQ12_15810.
Step 2: Prephytoene diphosphate <=> 15-cis-Phytoene. Prephytoene diphosphate <=> Diphosphate + 15-cis-Phytoene (R04218, EC 2.5.1.32). Catalysed by 15-cis-phytoene synthase: HEQ12_15810.
Step 3: 15-cis-Phytoene <=> 15,9'-dicis-Phytofluene. 15-cis-Phytoene + Plastoquinone <=> 15,9'-dicis-Phytofluene + Plastoquinol (R09653, EC 1.3.5.5). Catalysed by 15-cis-phytoene desaturase: pds (HEQ12_15805).
Step 4: 15,9'-dicis-Phytofluene <=> 9,15,9'-tricis-zeta-Carotene. 15,9'-dicis-Phytofluene + Plastoquinone <=> 9,15,9'-tricis-zeta-Carotene + Plastoquinol (R09654, EC 1.3.5.5). Catalysed by 15-cis-phytoene desaturase: pds.
Step 5: 9,15,9'-tricis-zeta-Carotene <=> 9,9'-dicis-zeta-Carotene (R09655, EC 5.2.1.12). Catalysed by zeta-carotene isomerase: HEQ12_15375.
Step 6: 9,9'-dicis-zeta-Carotene <=> 7,9,9'-tricis-Neurosporene. 9,9'-dicis-zeta-Carotene + Quinone <=> 7,9,9'-tricis-Neurosporene + Hydroquinone (R09656, EC 1.3.5.6). Catalysed by zeta-carotene desaturase: zds (HEQ12_11555).
Step 7: 7,9,9'-tricis-Neurosporene <=> 7,9,7',9'-tetracis-Lycopene. 7,9,9'-tricis-Neurosporene + Quinone <=> 7,9,7',9'-tetracis-Lycopene + Hydroquinone (R09658, EC 1.3.5.6). Catalysed by zeta-carotene desaturase: zds.
Step 8: 7,9,7',9'-tetracis-Lycopene <=> Lycopene. Reaction R07512.
Step 9: From the product of step 2: 15-cis-Phytoene <=> all-trans-Phytofluene. Reaction R09692.
Step 10: all-trans-Phytofluene <=> all-trans-zeta-Carotene. all-trans-Phytofluene + Acceptor <=> all-trans-zeta-Carotene + Reduced acceptor (R04787, EC 1.3.5.5). Catalysed by 15-cis-phytoene desaturase: pds.
Step 11: all-trans-zeta-Carotene <=> all-trans-Neurosporene. all-trans-zeta-Carotene + Reduced acceptor + Oxygen <=> all-trans-Neurosporene + 2 H2O + Acceptor (R04798, EC 1.3.5.6). Catalysed by zeta-carotene desaturase: zds.
Step 12: all-trans-Neurosporene <=> Lycopene. all-trans-Neurosporene + Reduced acceptor + Oxygen <=> Lycopene + Acceptor + 2 H2O (R04800, EC 1.3.5.6). Catalysed by zeta-carotene desaturase: zds.

Valine/isoleucine biosynthesis, pyruvate => valine / 2-oxobutanoate => isoleucine (module M00019, partly present):
Step 1: Pyruvate <=> (S)-2-Acetolactate. (S)-2-Acetolactate + CO2 <=> 2 Pyruvate (R00226, EC 2.2.1.6). Catalysed by acetolactate synthase I/II/III large subunit: ilvB, HEQ12_01655, HEQ12_08495; acetolactate synthase I/III small subunit: ilvN.
Step 2: (S)-2-Acetolactate <=> 3-Hydroxy-3-methyl-2-oxobutanoic acid (R05071, EC 1.1.1.86). Catalysed by ketol-acid reductoisomerase: ilvC (HEQ12_04035).
Step 3: 3-Hydroxy-3-methyl-2-oxobutanoic acid => (R)-2,3-Dihydroxy-3-methylbutanoate. (R)-2,3-Dihydroxy-3-methylbutanoate + NADP+ <=> 3-Hydroxy-3-methyl-2-oxobutanoic acid + NADPH + H+ (R04440, EC 1.1.1.86). Catalysed by ketol-acid reductoisomerase: ilvC.
Alternative to steps 2-3: (S)-2-Acetolactate => (R)-2,3-Dihydroxy-3-methylbutanoate. (R)-2,3-Dihydroxy-3-methylbutanoate + NADP+ <=> (S)-2-Acetolactate + NADPH + H+ (R04439, EC 1.1.1.86). Catalysed by ketol-acid reductoisomerase: ilvC.
Step 4: (R)-2,3-Dihydroxy-3-methylbutanoate <=> 3-Methyl-2-oxobutanoic acid. (R)-2,3-Dihydroxy-3-methylbutanoate <=> 3-Methyl-2-oxobutanoic acid + H2O (R04441, EC 4.2.1.9). Catalysed by dihydroxy-acid dehydratase: ilvD (HEQ12_07530).
Step 5: 3-Methyl-2-oxobutanoic acid <=> L-Valine. Reaction R01214.
Step 6: New starting compound: 2-Oxobutanoate <=> (S)-2-Aceto-2-hydroxybutanoate. Pyruvate + 2-Oxobutanoate <=> (S)-2-Aceto-2-hydroxybutanoate + CO2 (R08648, EC 2.2.1.6). Catalysed by acetolactate synthase I/II/III large subunit: ilvB, HEQ12_01655, HEQ12_08495; acetolactate synthase I/III small subunit: ilvN.
Step 7: (S)-2-Aceto-2-hydroxybutanoate <=> (R)-3-Hydroxy-3-methyl-2-oxopentanoate (R05069, EC 1.1.1.86). Catalysed by ketol-acid reductoisomerase: ilvC.
Step 8: (R)-3-Hydroxy-3-methyl-2-oxopentanoate => (R)-2,3-Dihydroxy-3-methylpentanoate. (R)-2,3-Dihydroxy-3-methylpentanoate + NADP+ <=> (R)-3-Hydroxy-3-methyl-2-oxopentanoate + NADPH + H+ (R05068, EC 1.1.1.86). Catalysed by ketol-acid reductoisomerase: ilvC.
Step 9: (R)-2,3-Dihydroxy-3-methylpentanoate <=> (S)-3-Methyl-2-oxopentanoic acid. (R)-2,3-Dihydroxy-3-methylpentanoate <=> (S)-3-Methyl-2-oxopentanoic acid + H2O (R05070, EC 4.2.1.9). Catalysed by dihydroxy-acid dehydratase: ilvD.
Step 10: (S)-3-Methyl-2-oxopentanoic acid <=> L-Isoleucine. Reaction R02199.

Histidine biosynthesis, PRPP => histidine (module M00026, partly present):
Step 1: 5-Phospho-alpha-D-ribose 1-diphosphate <=> 1-(5-Phospho-D-ribosyl)-ATP. 1-(5-Phospho-D-ribosyl)-ATP + Diphosphate <=> ATP + 5-Phospho-alpha-D-ribose 1-diphosphate (R01071, EC 2.4.2.17). Catalysed by ATP phosphoribosyltransferase: HEQ12_15280; ATP phosphoribosyltransferase regulatory subunit: HEQ12_05555.
Step 2: 1-(5-Phospho-D-ribosyl)-ATP <=> Phosphoribosyl-AMP. 1-(5-Phospho-D-ribosyl)-ATP + H2O <=> Phosphoribosyl-AMP + Diphosphate (R04035, EC 3.6.1.31). Catalysed by phosphoribosyl-AMP cyclohydrolase / phosphoribosyl-ATP pyrophosphohydrolase: HEQ12_00365.
Step 3: Phosphoribosyl-AMP <=> 5-(5-Phospho-D-ribosylaminoformimino)-1-(5-phosphoribosyl)-imidazole-4-carboxamide. Phosphoribosyl-AMP + H2O <=> 5-(5-Phospho-D-ribosylaminoformimino)-1-(5-phosphoribosyl)-imidazole-4-carboxamide (R04037, EC 3.5.4.19). Catalysed by phosphoribosyl-AMP cyclohydrolase: hisI (HEQ12_07705); phosphoribosyl-AMP cyclohydrolase / phosphoribosyl-ATP pyrophosphohydrolase: HEQ12_00365.
Step 4: 5-(5-Phospho-D-ribosylaminoformimino)-1-(5-phosphoribosyl)-imidazole-4-carboxamide <=> N-(5'-Phospho-D-1'-ribulosylformimino)-5-amino-1-(5''-phospho-D-ribosyl)-4-imidazolecarboxamide (R04640, EC 5.3.1.16). Catalysed by phosphoribosylformimino-5-aminoimidazole carboxamide ribotide isomerase: hisA (HEQ12_14095).
Step 5: N-(5'-Phospho-D-1'-ribulosylformimino)-5-amino-1-(5''-phospho-D-ribosyl)-4-imidazolecarboxamide <=> D-erythro-1-(Imidazol-4-yl)glycerol 3-phosphate. N-(5'-Phospho-D-1'-ribulosylformimino)-5-amino-1-(5''-phospho-D-ribosyl)-4-imidazolecarboxamide + L-Glutamine <=> D-erythro-1-(Imidazol-4-yl)glycerol 3-phosphate + 1-(5'-Phosphoribosyl)-5-amino-4-imidazolecarboxamide + L-Glutamate (R04558, EC 4.3.2.10). Catalysed by imidazole glycerol-phosphate synthase subunit HisF: hisF (HEQ12_07870); imidazole glycerol-phosphate synthase subunit HisH: hisH (HEQ12_07955).
Step 6: D-erythro-1-(Imidazol-4-yl)glycerol 3-phosphate <=> 3-(Imidazol-4-yl)-2-oxopropyl phosphate. D-erythro-1-(Imidazol-4-yl)glycerol 3-phosphate <=> 3-(Imidazol-4-yl)-2-oxopropyl phosphate + H2O (R03457, EC 4.2.1.19). Catalysed by imidazoleglycerol-phosphate dehydratase: hisB (HEQ12_03130).
Step 7: 3-(Imidazol-4-yl)-2-oxopropyl phosphate <=> L-Histidinol phosphate. L-Histidinol phosphate + 2-Oxoglutarate <=> 3-(Imidazol-4-yl)-2-oxopropyl phosphate + L-Glutamate (R03243, EC 2.6.1.9). Catalysed by histidinol-phosphate aminotransferase: HEQ12_05015.
Step 8: L-Histidinol phosphate <=> L-Histidinol. Reaction R03013.
Step 9: L-Histidinol <=> L-Histidinal. L-Histidinol + NAD+ <=> L-Histidinal + NADH + H+ (R03012, EC 1.1.1.23). Catalysed by histidinol dehydrogenase: hisD (HEQ12_02915).
Step 10: L-Histidinal <=> L-Histidine. L-Histidinal + H2O + NAD+ <=> L-Histidine + NADH + H+ (R01163, EC 1.1.1.23). Catalysed by histidinol dehydrogenase: hisD.

Reductive citrate cycle (Arnon-Buchanan cycle) (module M00173, partly present):
Step 1: Acetyl-CoA <=> Pyruvate. Reaction R01196 (nifJ), as in the alternative to steps 1-3 of module M00307. Alternatively: Reaction R10866 (nifJ), as in the alternative to steps 1-3 of module M00307.
Step 2: Pyruvate <=> Phosphoenolpyruvate. ATP + Pyruvate + H2O <=> AMP + Phosphoenolpyruvate + Orthophosphate (R00199, EC 2.7.9.2). Catalysed by pyruvate, water dikinase: HEQ12_03060, HEQ12_04215, ppsA (HEQ12_11810).
Step 3: Phosphoenolpyruvate <=> Oxaloacetate. Orthophosphate + Oxaloacetate <=> H2O + Phosphoenolpyruvate + CO2 (R00345, EC 4.1.1.31). Catalysed by phosphoenolpyruvate carboxylase: ppc (HEQ12_08930).
Step 4: Oxaloacetate <=> (S)-Malate. Reaction R00342.
Step 5: (S)-Malate <=> Fumarate. Reaction R01082.
Step 6: Fumarate <=> Succinate. Reaction R02164 (HEQ12_00780, HEQ12_17085, HEQ12_20460), as in step 8 of module M00009.
Step 7: Succinate <=> Succinyl-CoA. Reaction R00405 (HEQ12_06350, HEQ12_06355), as in step 7 of module M00009.
Step 8: Succinyl-CoA <=> 2-Oxoglutarate. Reaction R01197.
Step 9: 2-Oxoglutarate <=> Isocitrate. Reaction R00267 (HEQ12_07240), as in step 3 of module M00010.
Step 10: Isocitrate <=> cis-Aconitate. Reaction R01900 (acnB), as in step 2 of module M00010.
Step 11: cis-Aconitate <=> Citrate. Reaction R01325 (acnB), as in step 2 of module M00010.
Step 12: Citrate <=> (3S)-Citryl-CoA. Reaction R01322.
Step 13: (3S)-Citryl-CoA <=> Oxaloacetate + Acetyl-CoA. Reaction R00354.

Photorespiration (module M00532, partly present):
Step 1: D-Ribulose 1,5-bisphosphate <=> 2-Phosphoglycolate + 3-Phospho-D-glycerate. D-Ribulose 1,5-bisphosphate + Oxygen <=> 3-Phospho-D-glycerate + 2-Phosphoglycolate (R03140, EC 4.1.1.39). Catalysed by ribulose-bisphosphate carboxylase large chain: HEQ12_16385; ribulose-bisphosphate carboxylase small chain: HEQ12_16375.
Step 2: 2-Phosphoglycolate <=> Glycolate. 2-Phosphoglycolate + H2O <=> Glycolate + Orthophosphate (R01334, EC 3.1.3.18). Catalysed by phosphoglycolate phosphatase: HEQ12_05050, HEQ12_08540.
Step 3: Glycolate + Oxygen <=> Glyoxylate + Hydrogen peroxide (R00475, EC 1.1.3.15). Catalysed by glycolate dehydrogenase FAD-linked subunit: glcD (HEQ12_08520); glycolate dehydrogenase FAD-binding subunit: HEQ12_08375; glycolate dehydrogenase iron-sulfur subunit: HEQ12_08370.
Step 4: Hydrogen peroxide => Oxygen. Reaction R00009.
Step 5: From the product of step 3: Glyoxylate + L-Glutamate <=> 2-Oxoglutarate + Glycine. Glycine + 2-Oxoglutarate <=> Glyoxylate + L-Glutamate (R00372, EC 2.6.1.44). Catalysed by alanine-glyoxylate transaminase / serine-glyoxylate transaminase / serine-pyruvate transaminase: HEQ12_19575.
Alternative to step 5: Glyoxylate <=> Glycine. L-Alanine + Glyoxylate <=> Pyruvate + Glycine (R00369, EC 2.6.1.44). Catalysed by alanine-glyoxylate transaminase / serine-glyoxylate transaminase / serine-pyruvate transaminase: HEQ12_19575.
Step 6: Glycine <=> L-Serine. 5,10-Methylenetetrahydrofolate + Glycine + H2O <=> Tetrahydrofolate + L-Serine (R00945, EC 2.1.2.1). Catalysed by glycine hydroxymethyltransferase: HEQ12_13345.
Step 7: L-Serine + Glyoxylate <=> Hydroxypyruvate + Glycine (R00588, EC 2.6.1.45). Catalysed by alanine-glyoxylate transaminase / serine-glyoxylate transaminase / serine-pyruvate transaminase: HEQ12_19575.
Step 8: Hydroxypyruvate <=> D-Glycerate. Reaction R01388 or R01392.
Step 9: D-Glycerate <=> 3-Phospho-D-glycerate. ATP + D-Glycerate <=> ADP + 3-Phospho-D-glycerate (R01514, EC 2.7.1.31). Catalysed by D-glycerate 3-kinase: HEQ12_20145.
Step 10: From the product of step 7: Glycine <=> Ammonia. Reaction R01221 (gcvP, lpdA, gcvT, gcvH), as in step 4 of module M00621.

Cobalamin biosynthesis, aerobic, uroporphyrinogen III => precorrin 2 => cobyrinate a,c-diamide (module M00925, partly present):
Step 1: Uroporphyrinogen III <=> Precorrin 2. Reaction R03194 (cobA), as in step 1 of module M00924.
Step 2: Precorrin 2 <=> Precorrin 3A. S-Adenosyl-L-methionine + Precorrin 2 <=> S-Adenosyl-L-homocysteine + Precorrin 3A + H+ (R03948, EC 2.1.1.130). Catalysed by precorrin-2/cobalt-factor-2 C20-methyltransferase: HEQ12_03075.
Step 3: Precorrin 3A <=> Precorrin 3B. Reaction R05217.
Step 4: Precorrin 3B <=> Precorrin 4. S-Adenosyl-L-methionine + Precorrin 3B <=> S-Adenosyl-L-homocysteine + Precorrin 4 (R05180, EC 2.1.1.131). Catalysed by cobalt-precorrin 5A hydrolase / cobalt-factor III methyltransferase / precorrin-3B C17-methyltransferase: cobJ.
Step 5: Precorrin 4 <=> Precorrin 5. S-Adenosyl-L-methionine + Precorrin 4 <=> S-Adenosyl-L-homocysteine + Precorrin 5 (R05181, EC 2.1.1.133). Catalysed by precorrin-4/cobalt-precorrin-4 C11-methyltransferase: cobM.
Step 6: Precorrin 5 <=> Precorrin 6X. Reaction R05219.
Step 7: Precorrin 6X <=> Precorrin 6Y. Precorrin 6Y + NADP+ <=> Precorrin 6X + NADPH + H+ (R05150, EC 1.3.1.54). Catalysed by precorrin-6A/cobalt-precorrin-6A reductase: HEQ12_01600.
Step 8: Precorrin 6Y <=> Precorrin 8X. 2 S-Adenosyl-L-methionine + Precorrin 6Y <=> 2 S-Adenosyl-L-homocysteine + Precorrin 8X + CO2 (R05149, EC 2.1.1.132). Catalysed by precorrin-6B C5,15-methyltransferase / cobalt-precorrin-6B C5,C15-methyltransferase: cbiE.
Step 9: Precorrin 8X <=> Hydrogenobyrinate (R05177, EC 5.4.99.61). Catalysed by precorrin-8X/cobalt-precorrin-8 methylmutase: HEQ12_03080, HEQ12_14765.
Step 10: Hydrogenobyrinate <=> Hydrogenobyrinate a,c diamide. Hydrogenobyrinate + 2 L-Glutamine + 2 ATP + 2 H2O <=> Hydrogenobyrinate a,c diamide + 2 Orthophosphate + 2 L-Glutamate + 2 ADP (R05224, EC 6.3.5.9). Catalysed by cobyrinic acid a,c-diamide synthase: HEQ12_19775.
Step 11: Hydrogenobyrinate a,c diamide <=> Cob(II)yrinate a,c diamide. Hydrogenobyrinate a,c diamide + Cobalt ion + ATP + H2O <=> Cob(II)yrinate a,c diamide + Orthophosphate + ADP + H+ (R05227, EC 6.6.1.2). Catalysed by cobaltochelatase CobN: cobN (HEQ12_17440).

Riboflavin biosynthesis, plants and bacteria, GTP => riboflavin/FMN/FAD (module M00125, partly present):
Step 1: GTP <=> 2,5-Diamino-6-(5-phospho-D-ribosylamino)pyrimidin-4(3H)-one. GTP + 4 H2O <=> Formate + 2,5-Diamino-6-(5-phospho-D-ribosylamino)pyrimidin-4(3H)-one + 2 Orthophosphate (R00425, EC 3.5.4.25). Catalysed by 3,4-dihydroxy 2-butanone 4-phosphate synthase / GTP cyclohydrolase II: ribA (HEQ12_03260).
Step 2: 2,5-Diamino-6-(5-phospho-D-ribosylamino)pyrimidin-4(3H)-one <=> 5-Amino-6-(5'-phosphoribosylamino)uracil. 2,5-Diamino-6-(5-phospho-D-ribosylamino)pyrimidin-4(3H)-one + H2O <=> 5-Amino-6-(5'-phosphoribosylamino)uracil + Ammonia (R03459, EC 3.5.4.26). Catalysed by diaminohydroxyphosphoribosylaminopyrimidine deaminase / 5-amino-6-(5-phosphoribosylamino)uracil reductase: ribD (HEQ12_08420).
Step 3: 5-Amino-6-(5'-phosphoribosylamino)uracil <=> 5-Amino-6-(5'-phospho-D-ribitylamino)uracil. 5-Amino-6-(5'-phospho-D-ribitylamino)uracil + NADP+ <=> 5-Amino-6-(5'-phosphoribosylamino)uracil + NADPH + H+ (R03458, EC 1.1.1.193). Catalysed by diaminohydroxyphosphoribosylaminopyrimidine deaminase / 5-amino-6-(5-phosphoribosylamino)uracil reductase: ribD.
Step 4: 5-Amino-6-(5'-phospho-D-ribitylamino)uracil <=> 5-Amino-6-(1-D-ribitylamino)uracil. Reaction R07280.
Step 5: New starting compound: D-Ribulose 5-phosphate <=> L-3,4-Dihydroxybutan-2-one 4-phosphate. D-Ribulose 5-phosphate <=> L-3,4-Dihydroxybutan-2-one 4-phosphate + Formate (R07281, EC 4.1.99.12). Catalysed by 3,4-dihydroxy 2-butanone 4-phosphate synthase / GTP cyclohydrolase II: ribA.
Step 6: 5-Amino-6-(1-D-ribitylamino)uracil + L-3,4-Dihydroxybutan-2-one 4-phosphate <=> 6,7-Dimethyl-8-(D-ribityl)lumazine. 5-Amino-6-(1-D-ribitylamino)uracil + L-3,4-Dihydroxybutan-2-one 4-phosphate <=> 6,7-Dimethyl-8-(D-ribityl)lumazine + 2 H2O + Orthophosphate (R04457, EC 2.5.1.78). Catalysed by 6,7-dimethyl-8-ribityllumazine synthase: HEQ12_17660.
Step 7: 6,7-Dimethyl-8-(D-ribityl)lumazine <=> Riboflavin. 2 6,7-Dimethyl-8-(D-ribityl)lumazine <=> Riboflavin + 5-Amino-6-(1-D-ribitylamino)uracil (R00066, EC 2.5.1.9). Catalysed by riboflavin synthase: HEQ12_05990.
Step 8: Riboflavin <=> FMN. ATP + Riboflavin <=> ADP + FMN (R00549, EC 2.7.1.26). Catalysed by riboflavin kinase / FMN adenylyltransferase: HEQ12_00210.
Step 9: FMN <=> FAD. ATP + FMN <=> Diphosphate + FAD (R00161, EC 2.7.7.2). Catalysed by riboflavin kinase / FMN adenylyltransferase: HEQ12_00210.

Cobalamin biosynthesis, cobyrinate a,c-diamide => cobalamin (module M00122, partly present):
Step 1: Cob(II)yrinate a,c diamide <=> Adenosyl cobyrinate a,c diamide. 2 ATP + 2 Cob(II)yrinate a,c diamide + [Reduced NADPH---hemoprotein reductase] <=> 2 Triphosphate + 2 Adenosyl cobyrinate a,c diamide + [Oxidized NADPH---hemoprotein reductase] (R12184, EC 2.5.1.17). Catalysed by cob(I)alamin adenosyltransferase: HEQ12_18820; cob(I)alamin adenosyltransferase: HEQ12_12335, cobO (HEQ12_20375).
Step 2: Adenosyl cobyrinate a,c diamide <=> Adenosyl cobyrinate hexaamide. Adenosyl cobyrinate a,c diamide + 4 L-Glutamine + 4 ATP + 4 H2O <=> Adenosyl cobyrinate hexaamide + 4 L-Glutamate + 4 Orthophosphate + 4 ADP (R05225, EC 6.3.5.10). Catalysed by adenosylcobyric acid synthase: cobQ (HEQ12_06840).
Step 3: Adenosyl cobyrinate hexaamide <=> Adenosyl cobinamide. ATP + Adenosyl cobyrinate hexaamide + (R)-1-Aminopropan-2-ol <=> ADP + Orthophosphate + Adenosyl cobinamide (R07302, EC 6.3.1.10). Catalysed by adenosylcobinamide-phosphate synthase: HEQ12_16535.
Step 4: Adenosyl cobinamide <=> Adenosyl cobinamide phosphate. Adenosyl cobinamide + ATP <=> Adenosyl cobinamide phosphate + ADP (R05221, EC 2.7.1.156). Catalysed by adenosylcobinamide kinase / adenosylcobinamide-phosphate guanylyltransferase: cobU (HEQ12_01695). Alternatively: Adenosyl cobinamide + GTP <=> Adenosyl cobinamide phosphate + GDP (R06558, EC 2.7.1.156). Catalysed by adenosylcobinamide kinase / adenosylcobinamide-phosphate guanylyltransferase: cobU.
Alternative to steps 3-4: Adenosyl cobyrinate hexaamide <=> Adenosyl cobinamide phosphate. Adenosyl cobyrinate hexaamide + D-1-Aminopropan-2-ol O-phosphate + ATP <=> Adenosyl cobinamide phosphate + ADP + Orthophosphate (R06529, EC 6.3.1.10). Catalysed by adenosylcobinamide-phosphate synthase: HEQ12_16535.
Step 5: Adenosyl cobinamide phosphate <=> Adenosine-GDP-cobinamide. Adenosyl cobinamide phosphate + GTP <=> Adenosine-GDP-cobinamide + Diphosphate (R05222, EC 2.7.7.62). Catalysed by adenosylcobinamide kinase / adenosylcobinamide-phosphate guanylyltransferase: cobU.
Step 6: New starting compound: Dimethylbenzimidazole <=> N1-(5-Phospho-alpha-D-ribosyl)-5,6-dimethylbenzimidazole. Reaction R04148.
Step 7: N1-(5-Phospho-alpha-D-ribosyl)-5,6-dimethylbenzimidazole <=> alpha-Ribazole. Reaction R04594.
Step 8: Adenosine-GDP-cobinamide + alpha-Ribazole <=> Cobamide coenzyme. Cobamide coenzyme + GMP <=> Adenosine-GDP-cobinamide + alpha-Ribazole (R05223, EC 2.7.8.26). Catalysed by adenosylcobinamide-GDP ribazoletransferase: HEQ12_02055.

Pimeloyl-ACP biosynthesis, BioC-BioH pathway, malonyl-ACP => pimeloyl-ACP (module M00572, partly present):
Step 1: Malonyl-[acyl-carrier protein] <=> Malonyl-[acp] methyl ester. Reaction R09543.
Step 2: Malonyl-[acp] methyl ester <=> 3-Ketoglutaryl-[acp] methyl ester. Malonyl-[acp] methyl ester + Malonyl-[acyl-carrier protein] <=> 3-Ketoglutaryl-[acp] methyl ester + CO2 + Acyl-carrier protein (R10115, EC 2.3.1.179). Catalysed by 3-oxoacyl-[acyl-carrier-protein] synthase II: HEQ12_18095, fabF.
Step 3: 3-Ketoglutaryl-[acp] methyl ester <=> 3-Hydroxyglutaryl-[acp] methyl ester. 3-Ketoglutaryl-[acp] methyl ester + NADPH + H+ <=> 3-Hydroxyglutaryl-[acp] methyl ester + NADP+ (R10116, EC 1.1.1.100). Catalysed by 3-oxoacyl-[acyl-carrier protein] reductase: fabG.
Step 4: 3-Hydroxyglutaryl-[acp] methyl ester <=> Enoylglutaryl-[acp] methyl ester. 3-Hydroxyglutaryl-[acp] methyl ester <=> Enoylglutaryl-[acp] methyl ester + H2O (R10117, EC 4.2.1.59). Catalysed by 3-hydroxyacyl-[acyl-carrier-protein] dehydratase: fabZ.
Step 5: Enoylglutaryl-[acp] methyl ester <=> Glutaryl-[acp] methyl ester. Enoylglutaryl-[acp] methyl ester + NADPH + H+ <=> Glutaryl-[acp] methyl ester + NADP+ (R10118, EC 1.3.1.10). Catalysed by enoyl-[acyl-carrier protein] reductase I: fabI.
Step 6: Glutaryl-[acp] methyl ester <=> 3-Ketopimeloyl-[acp] methyl ester. Glutaryl-[acp] methyl ester + Malonyl-[acyl-carrier protein] <=> 3-Ketopimeloyl-[acp] methyl ester + CO2 + Acyl-carrier protein (R10119, EC 2.3.1.179). Catalysed by 3-oxoacyl-[acyl-carrier-protein] synthase II: HEQ12_18095, fabF.
Step 7: 3-Ketopimeloyl-[acp] methyl ester <=> 3-Hydroxypimeloyl-[acp] methyl ester. 3-Ketopimeloyl-[acp] methyl ester + NADPH + H+ <=> 3-Hydroxypimeloyl-[acp] methyl ester + NADP+ (R10120, EC 1.1.1.100). Catalysed by 3-oxoacyl-[acyl-carrier protein] reductase: fabG.
Step 8: 3-Hydroxypimeloyl-[acp] methyl ester <=> Enoylpimeloyl-[acp] methyl ester. 3-Hydroxypimeloyl-[acp] methyl ester <=> Enoylpimeloyl-[acp] methyl ester + H2O (R10121, EC 4.2.1.59). Catalysed by 3-hydroxyacyl-[acyl-carrier-protein] dehydratase: fabZ.
Step 9: Enoylpimeloyl-[acp] methyl ester <=> Pimeloyl-[acyl-carrier protein] methyl ester. Enoylpimeloyl-[acp] methyl ester + NADPH + H+ <=> Pimeloyl-[acyl-carrier protein] methyl ester + NADP+ (R10122, EC 1.3.1.10). Catalysed by enoyl-[acyl-carrier protein] reductase I: fabI.
Step 10: Pimeloyl-[acyl-carrier protein] methyl ester <=> Pimeloyl-[acyl-carrier protein]. Reaction R09725.

De novo pyrimidine biosynthesis, glutamine (+ PRPP) => UMP (module M00051, partly present):
Step 1: L-Glutamine <=> Carbamoyl phosphate. Reaction R00575 (carB, carA), as in step 2 of module M00978.
Step 2: Carbamoyl phosphate <=> N-Carbamoyl-L-aspartate. Carbamoyl phosphate + L-Aspartate <=> Orthophosphate + N-Carbamoyl-L-aspartate (R01397, EC 2.1.3.2). Catalysed by aspartate carbamoyltransferase catalytic subunit: HEQ12_06285.
Step 3: N-Carbamoyl-L-aspartate <=> (S)-Dihydroorotate. (S)-Dihydroorotate + H2O <=> N-Carbamoyl-L-aspartate (R01993, EC 3.5.2.3). Catalysed by dihydroorotase: HEQ12_00315, HEQ12_10570.
